Sphingolipid metabolism in Klebsiella pneumoniae 342
Subsystem of AGORA2 Klebsiella pneumoniae 342, a genome-scale metabolic model of Klebsiella pneumoniae 342, version 2.01. It holds 13 reactions and 17 genes.
Reactions are grouped by the subsystem they have in other AGORA2 strains.

1. N-Acetyl-D-galactosaminyl-(N-acetylneuraminyl)-D-galactosyl-D-glucosylceramide Hydrolase
   N-Acetyl-D-galactosaminyl-1,4-beta-N-acetylneuraminyl-2,3-alpha-D- galactosyl-1,4-beta-D-glucosylceramide + Water <-> N-acetylneuraminate + GA2  (cytoplasm)
   Genes: WP_004201601.1 or WP_012540649.1 or KPK_RS11410 or KPK_RS05095 or KPK_RS26950 or KPK_RS04185

2. (N-Acetylneuraminyl)-D-galactosyl-D-glucosylceramide hydrolase
   beta-D-Galactosyl-1,4-beta-D-glucosylceramide + N-acetylneuraminate <-> alpha-N-acetylneuraminosyl-(2->3)-beta-D-galactosyl-(1->4)-beta-D-glucosylceramide(1-) + Water  (cytoplasm)
   Genes: KPK_RS26950 or KPK_RS04185 or KPK_RS05095 or WP_012540649.1 or KPK_RS11410 or WP_004201601.1

3. beta-D-Galactosyl-1,4-beta-D-glucosylceramide galactohydrolase
   beta-D-Galactosyl-1,4-beta-D-glucosylceramide + Water <-> D-Galactose + D-glucosyl-N-acylsphingosine  (cytoplasm)
   Genes: WP_012543097.1 or KPK_RS20155 or WP_012541788.1 or KPK_RS23960 or WP_012542671.1 or KPK_RS13260

4. beta-D-Galactosyl-1,4-beta-D-glucosylceramide galactohydrolase
   beta-D-Galactosyl-1,4-beta-D-glucosylceramide + Water <-> beta D-Galactose + D-glucosyl-N-acylsphingosine  (cytoplasm)
   Genes: KPK_RS13260 or WP_012542671.1 or KPK_RS23960 or WP_012543097.1 or WP_012541788.1 or KPK_RS20155

5. Phosphatidate Phosphatase, EC 3.1.3.4
   ceramide 1-phosphate(2-) + Water -> N-acylsphingosine + hydrogenphosphate  (cytoplasm)
   Genes: WP_008804233.1

6. Sphingomyelin Synthase (Homo Sapiens)
   N-acylsphingosine + Phosphatidylcholine -> diglyceride + sphingomyelin betaine  (cytoplasm)
   Genes: WP_008806952.1

7. Sphingomyelin Phosphodiesterase, EC 3.1.4.12
   Water + sphingomyelin betaine -> choline phosphate(1-) + N-acylsphingosine + proton  (cytoplasm)
   Genes: KPK_RS23985

8. S-Adenosyl-L-Methionine:Phosphodimethylethanolamine N-Methyltransferase, EC 2.1.1.103
   Phosphodimethylethanolamine + S-Adenosyl-L-methionine <-> S-Adenosyl-L-homocysteine + choline phosphate(1-)  (cytoplasm)
   Genes: WP_012543239.1

9. S-Adenosyl-L-Methionine:Methylethanolamine Phosphate N-Methyltransferase, EC 2.1.1.103
   N-methylethanolaminium phosphate(1-) + S-Adenosyl-L-methionine <-> Phosphodimethylethanolamine + S-Adenosyl-L-homocysteine + 2 proton  (cytoplasm)
   Genes: WP_012543239.1

10. Phosphatidate Phosphatase, EC 3.1.3.4
   Water + sphingosine 1-phosphate(1-) -> hydrogenphosphate + sphingosine(1+)  (cytoplasm)
   Genes: WP_008804233.1

11. Sialidase, Cytosol (Neu2)
   N-acetylneuraminosyl-D-galactosyl-N-acetyl-D-galactosaminyl-(N-acetylneuraminosyl)-D-galactosyl-D-glucosylceramide dianion + Water -> N-acetylneuraminate + ganglioside GM1  (cytoplasm)
   Genes: WP_012540649.1 or KPK_RS11410 or WP_004201601.1 or KPK_RS26950 or KPK_RS04185 or KPK_RS05095

12. Serine C-Palmitoyltransferase, EC 2.3.1.50
   proton + Palmitoyl-CoA (n-C16:0CoA) + L-serine -> (2S)-1-hydroxy-3-oxooctadecan-2-aminium + Carbon dioxide + Coenzyme A  (cytoplasm)
   Genes: WP_012542284.1

13. 3-Sn-Phosphatidate Phosphohydrolase Sphingolipid Metabolism, EC 3.1.3.4
   Water + (2S,3R)-2-azaniumyl-3-hydroxyoctadecyl phosphate -> hydrogenphosphate + sphinganine(1+)  (cytoplasm)
   Genes: WP_008804233.1